One subsystem of metacyc_16_0_correct_with_REVERSE (sthiele/pyasp), a genome-scale metabolic model of an organism or community that the file does not name: 4 reactions.
The model file names no subsystems; reactions are grouped by the subsystem or pathway that their identifiers have in BiGG, VMH, KEGG or MetaCyc, so a group may be only a fragment of its pathway.

- 1-propenylsulfenate: C3H6OS => propanethiol S-oxide: C3H6OS in the CCO-CYTOSOL. RXN-8911, no gene assigned.
- H+: H + 2 1-propenylsulfenate: C3H6OS => thiosulfinate: C6H11OS2 + H2O: H2O in the CCO-CYTOSOL. RXN-8912, no gene assigned.
- allylcysteine: C6H11NO2S + oxygen: O2 + H2O: H2O => isoalliin: C6H11NO3S + hydrogen peroxide: H2O2 in the CCO-CYTOSOL. RXN-8910, no gene assigned.
- isoalliin: C6H11NO3S + H2O: H2O => H+: H + 1-propenylsulfenate: C3H6OS + pyruvate: C3H3O3 + ammonia: H3N in the CCO-CYTOSOL. RXN-8909, no gene assigned.

Subsystem: propanethial S-oxide biosynthesis